One subsystem of AGORA2 Lactobacillus salivarius NIAS840, a genome-scale metabolic model of Lactobacillus salivarius NIAS840, version 2.01: 3 reactions and 3 genes.
Reactions are grouped by the subsystem they have in other AGORA2 strains.

1. CMP-N-acetylneuraminate:alpha-N-acetylneuraminyl-2,3-beta-D-galactoside alpha-2,8-N-acetylneuraminyltransferase
   CMP-N-acetyl-beta-neuraminate(2-) + alpha-N-acetylneuraminosyl-(2->3)-beta-D-galactosyl-(1->4)-beta-D-glucosylceramide(1-) <=> CMP + GD3 + H+  (cytoplasm)
   Genes: NIAS840_RS05035

2. CMP-N-acetylneuraminate:alpha-N-acetylneuraminyl-2,3-beta-D-galactoside alpha-2,8-N-acetylneuraminyltransferase
   alpha-N-Acetylneuraminyl-2,3-beta-D-galactosyl-R + CMP-N-acetyl-beta-neuraminate(2-) <=> alpha-N-Acetylneuraminyl-2,8-alpha-N-acetylneuraminyl-2,3-beta-D- galactosyl-R + CMP + H+  (cytoplasm)
   Genes: NIAS840_RS05035

3. D-Galactosyl-N-acetyl-D-galactosaminyl-(N-acetylneuraminyl)-D- galactosyl-D-glucosylceramide galactohydrolase
   ganglioside GM1 + H2O <=> N-Acetyl-D-galactosaminyl-1,4-beta-N-acetylneuraminyl-2,3-alpha-D- galactosyl-1,4-beta-D-glucosylceramide + D-Galactose  (cytoplasm)
   Genes: WP_003705753.1 or NIAS840_RS04060

Genes: NIAS840_RS05035, WP_003705753.1, NIAS840_RS04060

Subsystem: N-glycan degradation